Path2Models BMID000000141086: Terpenoid backbone biosynthesis
Organism: Thermoanaerobacter pseudethanolicus (strain ATCC 33223 / 39E)
17 reactions and 20 genes.
The model assigns no subsystems; reactions are grouped by the KEGG pathway of their KEGG reaction, so a group may be only a fragment of its pathway. Arrows are two-way because the pipeline did not curate directions.

- H(+) + pyruvate + D-glyceraldehyde 3-phosphate <-> CO(2) + 1-deoxy-D-xylulose 5-phosphate(2-) in the intracellular. 1-Deoxy-D-xylulose-5-phosphate pyruvate-lyase (carboxylating) (EC 2.2.1.7), encoded by Teth39_1103 or MetaCyc_GH4W_1137_MONOMER. KEGG R05636.
- H(+) + NADPH + 1-deoxy-D-xylulose 5-phosphate(2-) <-> 2-C-methyl-D-erythritol 4-phosphate(2-) + NADP(+) in the intracellular. 1-Deoxy-D-xylulose-5-phosphate isomeroreductase (EC 1.1.1.267), encoded by Teth39_1218 or MetaCyc_GH4W_1252_MONOMER. KEGG R05688.
- H(+) + diphosphate(3-) + 4-CDP-2-C-methyl-D-erythritol(2-) <-> H(+) + 2-C-methyl-D-erythritol 4-phosphate(2-) + CTP(3-) in the intracellular. CTP: 2-C-Methyl-D-erythritol 4-phosphate cytidylyltransferase (EC 2.7.7.60), encoded by Teth39_0346 or MetaCyc_GH4W_353_MONOMER. KEGG R05633.
- Dimethylallyl diphosphate + H2O + NADP(+) <-> H(+) + NADPH + 1-hydroxy-2-methyl-2-(E)-butenyl 4-diphosphate in the intracellular. dimethyallyl diphosphate:NADP+ oxidoreductase (EC 1.17.1.2), encoded by Teth39_1169 or MetaCyc_GH4W_1203_MONOMER. KEGG R07219.
- H(+) + 2-C-methyl-D-erythritol 2,4-cyclic diphosphate(2-) + 2 reduced ferredoxin <-> 2 oxidized ferredoxin + H2O + 1-hydroxy-2-methyl-2-(E)-butenyl 4-diphosphate in the intracellular. (E)-4-hydroxy-3-methylbut-2-en-1-yl-diphosphate:oxidized ferredoxin oxidoreductase (hydrating) (EC 1.17.7.1), encoded by Teth39_1216 or MetaCyc_GH4W_1250_MONOMER. KEGG R08689.
- Dimethylallyl diphosphate + H2O + NAD(+) <-> H(+) + NADH(2-) + 1-hydroxy-2-methyl-2-(E)-butenyl 4-diphosphate in the intracellular. R08210 (EC 1.17.1.2), encoded by Teth39_1169. KEGG R08210.
- H2O + NADP(+) + Isopentenyl diphosphate <-> H(+) + NADPH + 1-hydroxy-2-methyl-2-(E)-butenyl 4-diphosphate in the intracellular. isopentenyl-diphosphate:NAD(P)+ oxidoreductase (EC 1.17.1.2), encoded by Teth39_1169 or MetaCyc_GH4W_1203_MONOMER. KEGG R05884.
- H2O + NAD(+) + Isopentenyl diphosphate <-> H(+) + NADH(2-) + 1-hydroxy-2-methyl-2-(E)-butenyl 4-diphosphate in the intracellular. isopentenyl-diphosphate:NAD+ oxidoreductase (EC 1.17.1.2), encoded by Teth39_1169. KEGG R08209.
- H(+) + 4-CDP-2-C-methyl-D-erythritol 2-phosphate + ADP <-> 4-CDP-2-C-methyl-D-erythritol(2-) + ATP in the intracellular. ATP:4-(Cytidine 5'-diphospho)-2-C-methyl-D-erythritol 2-phosphotransferase (EC 2.7.1.148), encoded by Teth39_0176 or MetaCyc_GH4W_179_MONOMER. KEGG R05634.
- 4-CDP-2-C-methyl-D-erythritol 2-phosphate <-> 2-C-methyl-D-erythritol 2,4-cyclic diphosphate(2-) + CMP in the intracellular. 2-Phospho-4-(cytidine 5'-diphospho)-2-C-methyl-D-erythritol CMP-lyase (cyclizing) (EC 4.6.1.12), encoded by Teth39_0348 or MetaCyc_GH4W_355_MONOMER. KEGG R05637.
- H2O + S-Farnesyl protein <-> a peptide + Protein C-terminal S-farnesyl-L-cysteine in the intracellular. CAAX protease (EC 3.4.22.-, 3.4.24.84), encoded by Teth39_0962. KEGG R09845.
- Dimethylallyl diphosphate <-> Isopentenyl diphosphate in the intracellular. Isopentenyl-diphosphate delta3-delta2-isomerase (EC 5.3.3.2), no gene assigned. KEGG R01123.
- Dimethylallyl diphosphate + Isopentenyl diphosphate <-> Geranyl diphosphate + diphosphate(3-) in the intracellular. GPPSYN-RXN (EC 2.5.1.1, 2.5.1.10, 2.5.1.29), encoded by Teth39_1101. KEGG R01658.
- Geranyl diphosphate + Isopentenyl diphosphate <-> diphosphate(3-) + Farnesyl diphosphate in the intracellular. Geranyl-diphosphate:isopentenyl-diphosphate geranyltrans-transferase (EC 2.5.1.1, 2.5.1.10, 2.5.1.29), encoded by Teth39_1101. KEGG R02003.
- Farnesyl diphosphate + 8 Isopentenyl diphosphate <-> 8 diphosphate(3-) + Undecaprenyl diphosphate in the intracellular. (2E,6E)-farnesyl-diphosphate:isopentenyl-diphosphate cistransferase (adding 8 isopentenyl units) (EC 2.5.1.31), encoded by Teth39_1220 or MetaCyc_GH4W_1254_MONOMER. KEGG R06447.
- Farnesyl diphosphate + Isopentenyl diphosphate <-> diphosphate(3-) + Geranylgeranyl diphosphate in the intracellular. trans,trans-Farnesyl-diphosphate:isopentenyl-diphosphate farnesyltranstransferase (EC 2.5.1.29), encoded by Teth39_1101. KEGG R02061.
- Farnesyl diphosphate + 4 Isopentenyl diphosphate <-> 4 diphosphate(3-) + all-trans-Heptaprenyl diphosphate in the intracellular. (2E,6E)-farnesyl-diphosphate:isopentenyl-diphosphate farnesyltranstransferase (adding 4 isopentenyl units) (EC 2.5.1.30), encoded by Teth39_0237 or MetaCyc_GH4W_240_MONOMER. KEGG R09247.